One subsystem of AGORA2 Escherichia coli 2850400, a genome-scale metabolic model of Escherichia coli 2850400, version 2.01: 18 reactions and 26 genes.

1. 5-Hydroxy-L-Tryptophan Decarboxy-Lyase, EC 4.1.1.28
   5-hydroxy-L-tryptophan + H+ → CO2 + Serotonin  (cytosol)
   Genes: EC2850400_RS03165 or WP_001005579.1

2. 5-Hydroxykynurenamine Decarboxy-Lyase, EC 4.1.1.28
   5-hydroxykynurenine + H+ → 5-Hydroxykynurenamine + CO2  (cytosol)
   Genes: WP_001005579.1 or EC2850400_RS03165

3. Acetyl Coenzyme A C-Acetyltransferase, EC 2.3.1.9
   2 Acetyl-CoA ⇌ Acetoacetyl-CoA + CoA  (cytosol)
   Genes: (EC2850400_RS03310 or EC2850400_RS11210 or WP_000531954.1 or WP_000438743.1) or (WP_000656029.1 or EC2850400_RS11210 or EC2850400_RS09035 or EC2850400_RS03310)

4. anthranilate synthase, EC 4.1.3.27
   chorismate + L-glutamine → anthranilate + L-glutamate + H+ + Pyruvate  (cytosol)
   Genes: 1116018.3.1414_2_5.peg or 1116018.3.1415_1.peg

5. anthranilate phosphoribosyltransferase, EC 2.4.2.18
   anthranilate + 5-Phospho-alpha-D-ribose 1-diphosphate → Diphosphate + N-(5-Phospho-D-ribosyl)anthranilate  (cytosol)
   Genes: 1116018.3.1414_2_5.peg

6. phosphoribosylanthranilate isomerase, EC 5.3.1.24
   N-(5-Phospho-D-ribosyl)anthranilate ⇌ 1-(2-Carboxyphenylamino)-1-deoxy-D-ribulose 5-phosphate  (cytosol)
   Genes: 1116018.3.1413_9_6.peg

7. indole-3-glycerol-phosphate synthase, EC 4.1.1.48
   1-(2-Carboxyphenylamino)-1-deoxy-D-ribulose 5-phosphate + H+ → C-(3-Indolyl)-glycerol 3-phosphate + CO2 + H2O  (cytosol)
   Genes: 1116018.3.1413_9_6.peg

8. tryptophan synthase (indoleglycerol phosphate), EC 4.2.1.20
   C-(3-Indolyl)-glycerol 3-phosphate + L-serine → Glyceraldehyde 3-phosphate + H2O + L-tryptophan  (cytosol)
   Genes: 1116018.3.1411_10.peg or 1116018.3.1412_11.peg

9. (1S,2R)-1-C-(indol-3-yl)glycerol 3-phosphate, EC 4.2.1.20
   C-(3-Indolyl)-glycerol 3-phosphate ⇌ Glyceraldehyde 3-phosphate + Indole  (cytosol)
   Genes: (EC2850400_RS16890 and EC2850400_RS16895) or EC2850400_RS21685

10. tryptophan synthase (indole), EC 4.2.1.122, 4.2.1.20
   Indole + L-serine → H2O + L-tryptophan  (cytosol)
   Genes: (EC2850400_RS16890 and EC2850400_RS16895) or EC2850400_RS21685

11. L-Tryptophan Decarboxy-Lyase, EC 4.1.1.28
   H+ + L-tryptophan → CO2 + Tryptamine  (cytosol)
   Genes: EC2850400_RS03165 or WP_001005579.1

12. Tryptophan 2-monooxygenase, EC 1.13.12.3
   O2 + L-tryptophan → CO2 + H2O + Indole-3-acetamide  (cytosol)

13. Tryptophanase (L-tryptophan) irreversible
   H2O + L-tryptophan → Indole + Ammonium + Pyruvate  (cytosol)

14. anthranilate synthase 2, EC 4.1.3.27
   chorismate + Ammonium → anthranilate + H2O + H+ + Pyruvate  (cytosol)
   Genes: (EC2850400_RS16875 and EC2850400_RS16880) or (EC2850400_RS21880 or WP_000052146.1)

15. 5-(2-Formylethyl)-4,6-dihydroxypicolinate: NADP+ Oxidoreductase
   5-(beta-Formylethyl)-4,6-dihydroxypicolinate + H2O + NADP+ ⇌ 5-(beta-Carboxyethyl)-4,6-dihydroxypicolinate + 2 H+ + NADPH  (cytosol)
   Genes: WP_001715749.1 or WP_001289162.1 or EC2850400_RS05810

16. 5-(2-Formylethyl)-4,6-dihydroxypicolinate: NAD+ Oxidoreductase
   5-(beta-Formylethyl)-4,6-dihydroxypicolinate + H2O + NAD+ ⇌ 5-(beta-Carboxyethyl)-4,6-dihydroxypicolinate + 2 H+ + NADH  (cytosol)
   Genes: EC2850400_RS05810 or WP_001289162.1 or WP_001715749.1

17. Catalase, EC 1.11.1.6
   2 3-hydroxyanthranilate + 4 O2 → Cinnavalininate + 2 Hydrogen peroxide + 4 H+ + 2 superoxide  (cytosol)
   Genes: EC2850400_RS14290 or EC2850400_RS03230

18. Picolinic Acid Decarboxylase, EC 4.1.1.45
   cis,cis-2-amino-3-(3-oxoprop-1-enyl)but-2-enedioate + H+ → 2-aminomuconate 6-semialdehyde(1-) + CO2  (cytosol)
   Genes: WP_001397934.1

Subsystem: Tryptophan metabolism